Path2Models BMID000000141960: Sphingolipid metabolism
Organism: Xanthomonas campestris pv. campestris (strain ATCC 33913 / NCPPB 528 / LMG 568)
4 reactions and 4 genes.
The model assigns no subsystems; reactions are grouped by the KEGG pathway of their KEGG reaction, so a group may be only a fragment of its pathway. Arrows are two-way because the pipeline did not curate directions.

- H2O + lactosyl-N-acylsphingosine <=> beta-D-glucosyl-(1<->1)-ceramide + D-galactopyranose in the intracellular. R06099 (EC 3.2.1.23), encoded by XCC1256 or XCC4116.
- H2O + beta-D-glucosyl-(1<->1)-ceramide <=> N-acylsphingosine + D-glucopyranose in the intracellular. D-Glucosyl-N-acylsphingosine glucohydrolase (EC 3.2.1.45, 3.2.1.62), encoded by XCC1077 or XCC2437.
- H(+) + UDP + beta-D-glucosyl-(1<->1)-ceramide <=> N-acylsphingosine + UDP-D-glucose(2-) in the intracellular. UDP-glucose:N-acylsphingosine D-glucosyltransferase (EC 2.4.1.80), encoded by XCC2437 or XCC1077.
- H(+) + UDP + lactosyl-N-acylsphingosine <=> beta-D-glucosyl-(1<->1)-ceramide + UDP-alpha-D-galactose in the intracellular. UDP-galactose:beta-D-glucosyl-(1<->1)-ceramide beta-1,4-galactosyltransferase (EC 2.4.1.274, 2.4.1.275), encoded by XCC1256 or XCC4116.

Genes: XCC1256, XCC4116, XCC1077, XCC2437